MAG1 (Sahak212/metabolic_models): seleno-amino acid biosynthesis (plants)
Organism: an organism or community that the file does not name
3 reactions and 2 genes.

1. acetyl-CoA:L-serine O-acetyltransferase, EC 2.3.1.30
   Acetyl-CoA + L-Serine => CoA + O-Acetyl-L-serine  (cytosol)
   Genes: gnl_Prokka_MAG1_2_119807_120397

2. 5-Methyltetrahydropteroyltri-L-glutamate:L-homocysteine S-methyltransferase, EC 2.1.1.14
   Homocysteine + 5-Methyltetrahydropteroyltri-L-glutamate => L-Methionine + Tetrahydropteroyltri-L-glutamate  (cytosol)
   Genes: gnl_Prokka_MAG1_2_398225_397356

3. 5-methyltetrahydropteroyltri-L-glutamate:L-selenohomocysteine Se-methyltransferase, EC 2.1.1.13
   5-Methyltetrahydropteroyltri-L-glutamate + Selenohomocysteine <=> Tetrahydropteroyltri-L-glutamate + Selenomethionine  (cytosol)
   Genes: gnl_Prokka_MAG1_2_398225_397356

Genes: gnl_Prokka_MAG1_2_119807_120397, gnl_Prokka_MAG1_2_398225_397356